AGORA2 Bacteroides fragilis CL07T00C01: NAD metabolism
Organism: Bacteroides fragilis CL07T00C01
18 reactions and 27 genes.

reaction | equation | compartment | EC | gene rule | PMID
ASPO1: L-aspartate oxidase | L-aspartate + H2O + O2 => Hydrogen peroxide + Ammonium + Oxaloacetate | cytosol | 1.4.3.16 | HMPREF1055_RS08370 or WP_005783573.1 | -
ASPO5: L-aspartate oxidase | L-aspartate + Fumarate => H+ + Iminoaspartate + Succinate | cytosol | 1.4.3.16 | - | -
QULNS: quinolinate synthase | Dihydroxyacetone phosphate + Iminoaspartate => 2 H2O + phosphate + quinolinate(2-) | cytosol | 4.1.99.- | 997882.3.2968.peg | -
NNDPR: Nicotinate-Nucleotide Diphosphorylase (Carboxylating) | 2 H+ + 5-Phospho-alpha-D-ribose 1-diphosphate + quinolinate(2-) => CO2 + Nicotinate D-ribonucleotide + Diphosphate | cytosol | 2.4.2.19 | 997882.3.1489.peg | -
NNATr: Nicotinate-Nucleotide Adenylyltransferase | ATP + H+ + Nicotinate D-ribonucleotide => Deamino-NAD+ + Diphosphate | cytosol | 2.7.7.1, 2.7.7.18 | 997882.3.3668_4.peg | -
NADS1: NAD synthase (nh3) | ATP + Deamino-NAD+ + Ammonium => AMP + H+ + NAD+ + Diphosphate | cytosol | 6.3.1.5, 6.3.5.1 | 997882.3.4390.peg | -
NADS2: NAD Synthase (Glutamine-Hydrolysing) | ATP + Deamino-NAD+ + L-glutamine + H2O => AMP + L-glutamate + H+ + NAD+ + Diphosphate | cytosol | 6.3.5.1 | HMPREF1055_RS02130 or WP_005798914.1 | -
NNDMBRT: Nicotinate-nucleotide dimethylbenzimidazole phosphoribosyltransferase | 5,6-Dimethylbenzimidazole + Nicotinate D-ribonucleotide => N1-(5-Phospho-alpha-D-ribosyl)-5,6-dimethylbenzimidazole + H+ + Nicotinate | cytosol | 2.4.2.21 | HMPREF1055_RS20570 or WP_005793623.1 | -
NAPRT: NAPRTase | H+ + Nicotinate + 5-Phospho-alpha-D-ribose 1-diphosphate => Nicotinate D-ribonucleotide + Diphosphate | cytosol | 2.4.2.11 | WP_005797787.1 or HMPREF1055_RS05930 | -
NT5C: Nicotinate D-Ribonucleotide Phosphohydrolase | H2O + Nicotinate D-ribonucleotide => Nicotinate D-ribonucleoside + phosphate | cytosol | 3.1.3.-, 3.1.3.5 | WP_005796458.1 or HMPREF1055_RS10730 or HMPREF1055_RS10725 or HMPREF1055_RS16440 or HMPREF1055_RS03040 | -
NICRNS: Nicotinate D-Ribonucleoside Kinase | ATP + Nicotinate D-ribonucleoside => ADP + H+ + Nicotinate D-ribonucleotide | cytosol | 2.7.1.173 | - | -
NP1_r: nucleotide phosphatase | H+ + Nicotinate + alpha-D-Ribose 1-phosphate <=> Nicotinate D-ribonucleoside + phosphate | cytosol | 2.4.2.1 | (HMPREF1055_RS13575 or HMPREF1055_RS06115) or WP_005789915.1 | -
ASPO6: L-aspartate oxidase | L-aspartate + O2 => Hydrogen peroxide + H+ + Iminoaspartate | cytosol | 1.4.3.16 | 997882.3.2944.peg | -
NADK: NAD Kinase | ATP + NAD+ => ADP + H+ + NADP+ | cytosol | 2.7.1.23 | HMPREF1055_RS03390 | -
NADK2: NAD kinase (dTTP) | dTTP + NAD+ => dTDP + H+ + NADP+ | cytosol | 2.7.1.23 | HMPREF1055_RS03390 | -
NMNAT: nicotinamide-nucleotide adenylyltransferase | ATP + H+ + NMN => NAD+ + Diphosphate | cytosol | 2.7.7.1, 2.7.7.18 | (WP_005798572.1 or WP_005795358.1 or WP_005791384.1) or HMPREF1055_RS05200 | -
NMNPH: NMN phosphatase | ADP + H+ + NMN => ATP + N-Ribosylnicotinamide | cytosol | 3.1.3.2 | HMPREF1055_RS06870 | -
PNP: Purine-Nucleoside Phosphorylase | phosphate + N-Ribosylnicotinamide <=> H+ + Nicotinamide + alpha-D-Ribose 1-phosphate | cytosol | 2.4.2.-, 2.4.2.1 | (HMPREF1055_RS13575 or HMPREF1055_RS06115) or HMPREF1055_RS06115 or WP_005789915.1 | -